A KEGG organism pathway
Organism: Xanthomonas oryzae pv. oryzae MAFF 311018 (Prokaryotes > Bacteria > other Gammaproteobacteria > Xanthomonas)
The steps and any description are KEGG's general ones. This genome's genes are matched to them by orthology.

[Interactions and regulation (reference wiring, genes placed by orthology)]
* C18G peptide activates XOO0386 [phoQ].
* XOO0386 [phoQ] activates XOO0385 [phoP].
* XOO2644 [acrA]/XOO3196 [acrA] binds XOO2645 [acrB]/XOO3195 [acrB].
* The complex of XOO2644 [acrA]/XOO3196 [acrA] + XOO2645 [acrB]/XOO3195 [acrB] binds XOO0851 [tolC].
* XOO1855 [lpxA] activates KDO2-lipid A.

[Genes]
* XOO0386: two-component system sensor protein [K07637; EC 2.7.13.3]
* XOO0385: two-component system regulatory protein [K07660]
* XOO3344: inner membrane protein [K03760; EC 2.7.8.43]
* XOO2249: N-acetylmuramoyl-L-alanine amidase [K01448; EC 3.5.1.28]
* XOO2578: N-acetylmuramoyl-L-alanine amidase [K01448; EC 3.5.1.28]
* XOO1747: periplasmic protease [K04771; EC 3.4.21.107]
* XOO3665: disulfide oxidoreductase [K03673; EC 1.8.4.15]
* XOO3666: thiol:disulfide interchange protein [K03673; EC 1.8.4.15]
* XOO2644: multidrug resistance protein [K03585]
* XOO3196: RND efflux membrane fusion protein [K03585]
* XOO2645: multidrug efflux transporter [K18138]
* XOO3195: acriflavin resistance protein [K18138]
* XOO0851: outer membrane protein RaxC [K12340]
* XOO1855: UDP-N-acetylglucosamine acyltransferase [K00677; EC 2.3.1.129]
* XOO1805: conserved hypothetical protein [K14205; EC 2.3.2.3]

Name of this pathway: Cationic antimicrobial peptide (CAMP) resistance - Xanthomonas oryzae pv. oryzae MAFF 311018
KEGG pathway xom01503
Class: Human Diseases > Drug resistance: antimicrobial

Cationic antimicrobial peptides (CAMPs) play an important role in host defense against microbial infection and are key components of the innate immune response. These are found among all classes of life ranging from prokaryotes to humans. In addition to the natural peptides, thousands of synthetic variants have been produced. CAMPs weaken the integrity of the bacterial inner and outer membranes and subsequently kill bacterial cells. On the other hand, bacteria have developed a number of mechanisms against CAMPs. These resistance mechanisms include decreased affinity to CAMPs by substitution of anionic cell surface constituents with cationic molecules; biosynthesis and crosslinking of cell envelope components; external trapping mechanisms that bind or neutralize the CAMPs by direct secretion of proteins, or the release of CAMPs binding molecules from the host cell surface; membrane efflux pumps; and production of peptidases.
